Transport in an organism or community that the file does not name (part 17 of 111)
Subsystem of modelKMX_Inulinase (edkerk/pcSecYeastSpecies), a genome-scale metabolic model of an organism or community that the file does not name. It holds 21474 reactions and 269 genes.
The model file names no subsystems; reactions are grouped by the subsystem or pathway that their identifiers have in BiGG, VMH, KEGG or MetaCyc, so a group may be only a fragment of its pathway.

1833. KLMA_30545_M8_COPII_TransM_ERGL1B_sec_Sec12p_Sar1p_Sec23p_Sec24p_Bet1p_Bos1p_complex Pre budding complex forming for soluble proteins (KLMA_30545_COPII_TransM_ERGL1B_sec_Sec12p_Sar1p_Sec23p_Sec24p_Bet1p_Bos1p_complex)
   H2O[endoplasmic reticulum] + GTP [endoplasmic reticulum] + KLMA_30545_M8 [endoplasmic reticulum] -> H+[endoplasmic reticulum] + GDP [endoplasmic reticulum] + phosphate [endoplasmic reticulum] + KLMA_30545_M8_COP_coated [endoplasmic reticulum]

1834. KLMA_30545_M8_COPII_common_ERGLA_Sec12p_Sar1p_Sec23p_Sec24p_Erv29p COPII formation (KLMA_30545_COPII_ERGL_sec_Sec13p_Sec31p_Sec16p_Sed4p_Sec5p_Sec17p_complex)
   KLMA_30545_M8_COP_coated [endoplasmic reticulum] -> KLMA 30545 M8 COP coated [cytoplasm]

1835. KLMA_30545_M8_COPII_common_ERGLA_Ypt1p_Uso1p_bug1p_Bet3p_Bet5p_Trs20p_Trs23p_Trs31p_Trs33p COPII fusion (KLMA_30545_COPII_ERGL_sec_Ypt1p_Uso1p_bug1p_Bet3p_Bet5p_Trs20p_Trs23p_Trs31p_Trs33p_complex)
   H2O [cytoplasm] + GTP [cytoplasm] + KLMA 30545 M8 COP coated [cytoplasm] -> H+ [cytoplasm] + phosphate [cytoplasm] + GDP [cytoplasm] + KLMA 30545 M8[Golgi] [Golgi]

1836. KLMA 30545 M9 ERAD misfold sec Kar2p complex (KLMA_30545_misfold_ERAD_sec_Kar2p_complex)
   10 H2O[endoplasmic reticulum] + 10 ATP [endoplasmic reticulum] + KLMA_30545_M9 [endoplasmic reticulum] -> 10 H+[endoplasmic reticulum] + 10 phosphate [endoplasmic reticulum] + 10 ADP [endoplasmic reticulum] + KLMA_30545_M9_misf [endoplasmic reticulum]

1837. KLMA_30545_M9_ER demanosylation_s_ERAD3A_sec_Mns1p_complex (KLMA_30545_ERAD3A_sec_Mns1p_complex)
   5 H2O[endoplasmic reticulum] + KLMA_30545_M9_misf_G1 [endoplasmic reticulum] -> 5 D-mannose [endoplasmic reticulum] + KLMA_30545_M9_misf_G2 [endoplasmic reticulum]

1838. KLMA_30545_M9_ERNG_FL_NG_Htm1p_Pdi1P complex ER demanosylation (KLMA_30545_ERAD4A_sec_Mnl1p_Pdi1p_complex)
   5 H2O[endoplasmic reticulum] + KLMA_30545_M9_misf_G2 [endoplasmic reticulum] -> 5 D-mannose [endoplasmic reticulum] + KLMA_30545_M9_misf_G3 [endoplasmic reticulum]

1839. KLMA 30545 M9 cycle accumulation sec acc kar2p complex (KLMA_30545_cycle_accumulation_sec_acc_Kar2p_complex)
   100 H2O[endoplasmic reticulum] + 100 ATP [endoplasmic reticulum] + KLMA_30545_M9_misf2 [endoplasmic reticulum] -> 100 H+[endoplasmic reticulum] + 100 phosphate [endoplasmic reticulum] + 100 ADP [endoplasmic reticulum] + KLMA_30545_M9_misfolding_acc [endoplasmic reticulum]

1840. KLMA 30583 ERAD misfold sec Kar2p complex (KLMA_30583_misfold_ERAD_sec_Kar2p_complex)
   15 H2O[endoplasmic reticulum] + 15 ATP [endoplasmic reticulum] + KLMA_30583 [endoplasmic reticulum] -> 15 H+[endoplasmic reticulum] + 15 phosphate [endoplasmic reticulum] + 15 ADP [endoplasmic reticulum] + KLMA_30583_misf [endoplasmic reticulum]

1841. KLMA 30583 cycle accumulation sec acc kar2p complex (KLMA_30583_cycle_accumulation_sec_acc_Kar2p_complex)
   150 H2O[endoplasmic reticulum] + 150 ATP [endoplasmic reticulum] + KLMA_30583_misf2 [endoplasmic reticulum] -> 150 H+[endoplasmic reticulum] + 150 phosphate [endoplasmic reticulum] + 150 ADP [endoplasmic reticulum] + KLMA_30583_misfolding_acc [endoplasmic reticulum]

1842. KLMA_30583_COPII_TransM_ERGL1B_sec_Sec12p_Sar1p_Sec23p_Sec24p_Bet1p_Bos1p_complex Pre budding complex forming for soluble proteins (KLMA_30583_COPII_TransM_ERGL1B_sec_Sec12p_Sar1p_Sec23p_Sec24p_Bet1p_Bos1p_complex)
   H2O[endoplasmic reticulum] + GTP [endoplasmic reticulum] + KLMA_30583 [endoplasmic reticulum] -> H+[endoplasmic reticulum] + GDP [endoplasmic reticulum] + phosphate [endoplasmic reticulum] + KLMA_30583_COP_coated [endoplasmic reticulum]

1843. KLMA_30583_COPII_common_ERGLA_Sec12p_Sar1p_Sec23p_Sec24p_Erv29p COPII formation (KLMA_30583_COPII_ERGL_sec_Sec13p_Sec31p_Sec16p_Sed4p_Sec5p_Sec17p_complex)
   KLMA_30583_COP_coated [endoplasmic reticulum] -> KLMA 30583 COP coated [cytoplasm]

1844. KLMA_30583_COPII_common_ERGLA_Ypt1p_Uso1p_bug1p_Bet3p_Bet5p_Trs20p_Trs23p_Trs31p_Trs33p COPII fusion (KLMA_30583_COPII_ERGL_sec_Ypt1p_Uso1p_bug1p_Bet3p_Bet5p_Trs20p_Trs23p_Trs31p_Trs33p_complex)
   H2O [cytoplasm] + GTP [cytoplasm] + KLMA 30583 COP coated [cytoplasm] -> H+ [cytoplasm] + phosphate [cytoplasm] + GDP [cytoplasm] + KLMA_30583[Golgi] [Golgi]

1845. KLMA 30595 ERAD misfold sec Kar2p complex (KLMA_30595_misfold_ERAD_sec_Kar2p_complex)
   17 H2O[endoplasmic reticulum] + 17 ATP [endoplasmic reticulum] + KLMA_30595 [endoplasmic reticulum] -> 17 H+[endoplasmic reticulum] + 17 phosphate [endoplasmic reticulum] + 17 ADP [endoplasmic reticulum] + KLMA_30595_misf [endoplasmic reticulum]

1846. KLMA 30595 cycle accumulation sec acc kar2p complex (KLMA_30595_cycle_accumulation_sec_acc_Kar2p_complex)
   170 H2O[endoplasmic reticulum] + 170 ATP [endoplasmic reticulum] + KLMA_30595_misf2 [endoplasmic reticulum] -> 170 H+[endoplasmic reticulum] + 170 phosphate [endoplasmic reticulum] + 170 ADP [endoplasmic reticulum] + KLMA_30595_misfolding_acc [endoplasmic reticulum]

1847. KLMA_30595_COPII_TransM_ERGL1B_sec_Sec12p_Sar1p_Sec23p_Sec24p_Bet1p_Bos1p_complex Pre budding complex forming for soluble proteins (KLMA_30595_COPII_TransM_ERGL1B_sec_Sec12p_Sar1p_Sec23p_Sec24p_Bet1p_Bos1p_complex)
   H2O[endoplasmic reticulum] + GTP [endoplasmic reticulum] + KLMA_30595 [endoplasmic reticulum] -> H+[endoplasmic reticulum] + GDP [endoplasmic reticulum] + phosphate [endoplasmic reticulum] + KLMA_30595_COP_coated [endoplasmic reticulum]

1848. KLMA_30595_COPII_common_ERGLA_Sec12p_Sar1p_Sec23p_Sec24p_Erv29p COPII formation (KLMA_30595_COPII_ERGL_sec_Sec13p_Sec31p_Sec16p_Sed4p_Sec5p_Sec17p_complex)
   KLMA_30595_COP_coated [endoplasmic reticulum] -> KLMA 30595 COP coated [cytoplasm]

1849. KLMA_30595_COPII_common_ERGLA_Ypt1p_Uso1p_bug1p_Bet3p_Bet5p_Trs20p_Trs23p_Trs31p_Trs33p COPII fusion (KLMA_30595_COPII_ERGL_sec_Ypt1p_Uso1p_bug1p_Bet3p_Bet5p_Trs20p_Trs23p_Trs31p_Trs33p_complex)
   H2O [cytoplasm] + GTP [cytoplasm] + KLMA 30595 COP coated [cytoplasm] -> H+ [cytoplasm] + phosphate [cytoplasm] + GDP [cytoplasm] + KLMA_30595[Golgi] [Golgi]

1850. KLMA 30601 ERAD misfold sec Kar2p complex (KLMA_30601_misfold_ERAD_sec_Kar2p_complex)
   14 H2O[endoplasmic reticulum] + 14 ATP [endoplasmic reticulum] + KLMA_30601 [endoplasmic reticulum] -> 14 H+[endoplasmic reticulum] + 14 phosphate [endoplasmic reticulum] + 14 ADP [endoplasmic reticulum] + KLMA_30601_misf [endoplasmic reticulum]

1851. KLMA 30601 cycle accumulation sec acc kar2p complex (KLMA_30601_cycle_accumulation_sec_acc_Kar2p_complex)
   140 H2O[endoplasmic reticulum] + 140 ATP [endoplasmic reticulum] + KLMA_30601_misf2 [endoplasmic reticulum] -> 140 H+[endoplasmic reticulum] + 140 phosphate [endoplasmic reticulum] + 140 ADP [endoplasmic reticulum] + KLMA_30601_misfolding_acc [endoplasmic reticulum]

1852. KLMA_30601_COPII_TransM_ERGL1B_sec_Sec12p_Sar1p_Sec23p_Sec24p_Bet1p_Bos1p_complex Pre budding complex forming for soluble proteins (KLMA_30601_COPII_TransM_ERGL1B_sec_Sec12p_Sar1p_Sec23p_Sec24p_Bet1p_Bos1p_complex)
   H2O[endoplasmic reticulum] + GTP [endoplasmic reticulum] + KLMA_30601 [endoplasmic reticulum] -> H+[endoplasmic reticulum] + GDP [endoplasmic reticulum] + phosphate [endoplasmic reticulum] + KLMA_30601_COP_coated [endoplasmic reticulum]

1853. KLMA_30601_COPII_common_ERGLA_Sec12p_Sar1p_Sec23p_Sec24p_Erv29p COPII formation (KLMA_30601_COPII_ERGL_sec_Sec13p_Sec31p_Sec16p_Sed4p_Sec5p_Sec17p_complex)
   KLMA_30601_COP_coated [endoplasmic reticulum] -> KLMA 30601 COP coated [cytoplasm]

1854. KLMA_30601_COPII_common_ERGLA_Ypt1p_Uso1p_bug1p_Bet3p_Bet5p_Trs20p_Trs23p_Trs31p_Trs33p COPII fusion (KLMA_30601_COPII_ERGL_sec_Ypt1p_Uso1p_bug1p_Bet3p_Bet5p_Trs20p_Trs23p_Trs31p_Trs33p_complex)
   H2O [cytoplasm] + GTP [cytoplasm] + KLMA 30601 COP coated [cytoplasm] -> H+ [cytoplasm] + phosphate [cytoplasm] + GDP [cytoplasm] + KLMA_30601[Golgi] [Golgi]

1855. KLMA 30607 ERAD misfold sec Kar2p complex (KLMA_30607_misfold_ERAD_sec_Kar2p_complex)
   17 H2O[endoplasmic reticulum] + 17 ATP [endoplasmic reticulum] + KLMA_30607 [endoplasmic reticulum] -> 17 H+[endoplasmic reticulum] + 17 phosphate [endoplasmic reticulum] + 17 ADP [endoplasmic reticulum] + KLMA_30607_misf [endoplasmic reticulum]

1856. KLMA 30607 cycle accumulation sec acc kar2p complex (KLMA_30607_cycle_accumulation_sec_acc_Kar2p_complex)
   170 H2O[endoplasmic reticulum] + 170 ATP [endoplasmic reticulum] + KLMA_30607_misf2 [endoplasmic reticulum] -> 170 H+[endoplasmic reticulum] + 170 phosphate [endoplasmic reticulum] + 170 ADP [endoplasmic reticulum] + KLMA_30607_misfolding_acc [endoplasmic reticulum]

1857. KLMA_30607_COPII_TransM_ERGL1B_sec_Sec12p_Sar1p_Sec23p_Sec24p_Bet1p_Bos1p_complex Pre budding complex forming for soluble proteins (KLMA_30607_COPII_TransM_ERGL1B_sec_Sec12p_Sar1p_Sec23p_Sec24p_Bet1p_Bos1p_complex)
   H2O[endoplasmic reticulum] + GTP [endoplasmic reticulum] + KLMA_30607 [endoplasmic reticulum] -> H+[endoplasmic reticulum] + GDP [endoplasmic reticulum] + phosphate [endoplasmic reticulum] + KLMA_30607_COP_coated [endoplasmic reticulum]

1858. KLMA_30607_COPII_common_ERGLA_Sec12p_Sar1p_Sec23p_Sec24p_Erv29p COPII formation (KLMA_30607_COPII_ERGL_sec_Sec13p_Sec31p_Sec16p_Sed4p_Sec5p_Sec17p_complex)
   KLMA_30607_COP_coated [endoplasmic reticulum] -> KLMA 30607 COP coated [cytoplasm]

1859. KLMA_30607_COPII_common_ERGLA_Ypt1p_Uso1p_bug1p_Bet3p_Bet5p_Trs20p_Trs23p_Trs31p_Trs33p COPII fusion (KLMA_30607_COPII_ERGL_sec_Ypt1p_Uso1p_bug1p_Bet3p_Bet5p_Trs20p_Trs23p_Trs31p_Trs33p_complex)
   H2O [cytoplasm] + GTP [cytoplasm] + KLMA 30607 COP coated [cytoplasm] -> H+ [cytoplasm] + phosphate [cytoplasm] + GDP [cytoplasm] + KLMA_30607[Golgi] [Golgi]

1860. KLMA_30617_ERNG_FLI_NG_Cwh41p_complex ER Glycan trimming I (KLMA_30617_ERNG_FLI_NG_sec_Cwh41p_complex)
   2 H2O[endoplasmic reticulum] + KLMA_30617_G3M9 [endoplasmic reticulum] -> 2 D-glucose[endoplasmic reticulum] + KLMA_30617_G2M9 [endoplasmic reticulum]

1861. KLMA_30617_ERNG_FLII_NG_Rot2p_complex ER Glycan trimming II (KLMA_30617_ERNG_FLII_NG_sec_Rot2p_complex)
   2 H2O[endoplasmic reticulum] + KLMA_30617_G2M9 [endoplasmic reticulum] -> 2 D-glucose[endoplasmic reticulum] + KLMA_30617_G1M9 [endoplasmic reticulum]

1862. KLMA_30617_ERNG_FLIII_NG_Rot2p_complex ER Glycan trimming III (KLMA_30617_ERNG_FLIII_NG_sec_Rot2p_complex)
   2 H2O[endoplasmic reticulum] + KLMA_30617_G1M9 [endoplasmic reticulum] -> 2 D-glucose[endoplasmic reticulum] + KLMA_30617_M9 [endoplasmic reticulum]

1863. KLMA_30617_ERNG_FLIV_NG_Mns1p_complex ER demanosylation I (KLMA_30617_ERNG_FLIV_NG_sec_Mns1p_complex)
   2 H2O[endoplasmic reticulum] + KLMA_30617_M9 [endoplasmic reticulum] -> 2 D-mannose [endoplasmic reticulum] + KLMA_30617_M8 [endoplasmic reticulum]

1864. KLMA_30617_M8_COPII_TransM_ERGL1B_sec_Sec12p_Sar1p_Sec23p_Sec24p_Bet1p_Bos1p_complex Pre budding complex forming for soluble proteins (KLMA_30617_COPII_TransM_ERGL1B_sec_Sec12p_Sar1p_Sec23p_Sec24p_Bet1p_Bos1p_complex)
   H2O[endoplasmic reticulum] + GTP [endoplasmic reticulum] + KLMA_30617_M8 [endoplasmic reticulum] -> H+[endoplasmic reticulum] + GDP [endoplasmic reticulum] + phosphate [endoplasmic reticulum] + KLMA_30617_M8_COP_coated [endoplasmic reticulum]

1865. KLMA_30617_M8_COPII_common_ERGLA_Sec12p_Sar1p_Sec23p_Sec24p_Erv29p COPII formation (KLMA_30617_COPII_ERGL_sec_Sec13p_Sec31p_Sec16p_Sed4p_Sec5p_Sec17p_complex)
   KLMA_30617_M8_COP_coated [endoplasmic reticulum] -> KLMA 30617 M8 COP coated [cytoplasm]

1866. KLMA_30617_M8_COPII_common_ERGLA_Ypt1p_Uso1p_bug1p_Bet3p_Bet5p_Trs20p_Trs23p_Trs31p_Trs33p COPII fusion (KLMA_30617_COPII_ERGL_sec_Ypt1p_Uso1p_bug1p_Bet3p_Bet5p_Trs20p_Trs23p_Trs31p_Trs33p_complex)
   H2O [cytoplasm] + GTP [cytoplasm] + KLMA 30617 M8 COP coated [cytoplasm] -> H+ [cytoplasm] + phosphate [cytoplasm] + GDP [cytoplasm] + KLMA 30617 M8[Golgi] [Golgi]

1867. KLMA 30617 M9 ERAD misfold sec Kar2p complex (KLMA_30617_misfold_ERAD_sec_Kar2p_complex)
   10 H2O[endoplasmic reticulum] + 10 ATP [endoplasmic reticulum] + KLMA_30617_M9 [endoplasmic reticulum] -> 10 H+[endoplasmic reticulum] + 10 phosphate [endoplasmic reticulum] + 10 ADP [endoplasmic reticulum] + KLMA_30617_M9_misf [endoplasmic reticulum]

1868. KLMA_80337_GPI_GPI transfer using sugar and lipid dispatched from misfolded GPI protein_GPIR_complex (KLMA_80337_GPIRIB_sec_GPIR_complex)
   6-O-2-O-alpha-D-mannosyl-(1-2)-{alpha-D-mannosyl-2-O-((2-aminoethyl)phosphoryl)-(1-2)-alpha-D-mannosyl-(1-6)-2-O-((2-aminoethyl)phosphoryl)-alpha-D-mannosyl-(1-4)-alpha-D-glucosaminyl}-O-inositol-P-ceramide C (C26) [endoplasmic reticulum] + KLMA_80337 [endoplasmic reticulum] -> H2O[endoplasmic reticulum] + KLMA_80337_GPI_G6 [endoplasmic reticulum]

1869. KLMA 80337 GPI G6 ERAD misfold sec Kar2p complex (KLMA_80337_misfold_ERAD_sec_Kar2p_complex)
   2 H2O[endoplasmic reticulum] + 2 ATP [endoplasmic reticulum] + KLMA_80337_GPI_G6 [endoplasmic reticulum] -> 2 H+[endoplasmic reticulum] + 2 phosphate [endoplasmic reticulum] + 2 ADP [endoplasmic reticulum] + KLMA_80337_GPI_G6_misf [endoplasmic reticulum]

1870. KLMA_80337_GPI_G6_COPII_GPI_ERGL1C_sec_Sec12p_Sar1p_Sec23p_Sec24p_Emp24p_Erp1p_Erp2p_Erv25p_Bos1p_Bet1p_complex Pre budding complex forming for GPI-anchored proteins (KLMA_80337_COPII_GPI_ERGL1C_sec_Sec12p_Sar1p_Sec23p_Sec24p_Emp24p_Erp1p_Erp2p_Erv25p_Bos1p_Bet1p_complex)
   H2O[endoplasmic reticulum] + GTP [endoplasmic reticulum] + KLMA_80337_GPI_G6 [endoplasmic reticulum] -> H+[endoplasmic reticulum] + GDP [endoplasmic reticulum] + phosphate [endoplasmic reticulum] + KLMA_80337_GPI_G6_GPI_G1_COP [endoplasmic reticulum]

1871. KLMA_80337_GPI_G6_COPII_GPI_ERGLB_Sec13p_Sec31p_Sec16p_Sed4p_Sec5p_Sec17p COPII formation (KLMA_80337_COPII_ERGL_sec_Sec13p_Sec31p_Sec16p_Sed4p_Sec5p_Sec17p_complex)
   KLMA_80337_GPI_G6_GPI_G1_COP [endoplasmic reticulum] -> KLMA 80337 GPI G6 GPI G2 COP [cytoplasm]

1872. KLMA_80337_GPI_G6_COPII_GPI_ERGLB_Ypt1p_Uso1p_bug1p_Bet3p_Bet5p_Trs20p_Trs23p_Trs31p_Trs33p COPII fusion (KLMA_80337_COPII_ERGL_sec_Ypt1p_Uso1p_bug1p_Bet3p_Bet5p_Trs20p_Trs23p_Trs31p_Trs33p_complex)
   H2O [cytoplasm] + GTP [cytoplasm] + KLMA 80337 GPI G6 GPI G2 COP [cytoplasm] -> H+ [cytoplasm] + phosphate [cytoplasm] + GDP [cytoplasm] + KLMA 80337 GPI G6[Golgi] [Golgi]

1873. KLMA_30617_M9_ER demanosylation_s_ERAD3A_sec_Mns1p_complex (KLMA_30617_ERAD3A_sec_Mns1p_complex)
   2 H2O[endoplasmic reticulum] + KLMA_30617_M9_misf_G1 [endoplasmic reticulum] -> 2 D-mannose [endoplasmic reticulum] + KLMA_30617_M9_misf_G2 [endoplasmic reticulum]

1874. KLMA_30617_M9_ERNG_FL_NG_Htm1p_Pdi1P complex ER demanosylation (KLMA_30617_ERAD4A_sec_Mnl1p_Pdi1p_complex)
   2 H2O[endoplasmic reticulum] + KLMA_30617_M9_misf_G2 [endoplasmic reticulum] -> 2 D-mannose [endoplasmic reticulum] + KLMA_30617_M9_misf_G3 [endoplasmic reticulum]

1875. KLMA 30617 M9 cycle accumulation sec acc kar2p complex (KLMA_30617_cycle_accumulation_sec_acc_Kar2p_complex)
   100 H2O[endoplasmic reticulum] + 100 ATP [endoplasmic reticulum] + KLMA_30617_M9_misf2 [endoplasmic reticulum] -> 100 H+[endoplasmic reticulum] + 100 phosphate [endoplasmic reticulum] + 100 ADP [endoplasmic reticulum] + KLMA_30617_M9_misfolding_acc [endoplasmic reticulum]

1876. KLMA 30728 ERAD misfold sec Kar2p complex (KLMA_30728_misfold_ERAD_sec_Kar2p_complex)
   14 H2O[endoplasmic reticulum] + 14 ATP [endoplasmic reticulum] + KLMA_30728 [endoplasmic reticulum] -> 14 H+[endoplasmic reticulum] + 14 phosphate [endoplasmic reticulum] + 14 ADP [endoplasmic reticulum] + KLMA_30728_misf [endoplasmic reticulum]

1877. KLMA 30728 cycle accumulation sec acc kar2p complex (KLMA_30728_cycle_accumulation_sec_acc_Kar2p_complex)
   140 H2O[endoplasmic reticulum] + 140 ATP [endoplasmic reticulum] + KLMA_30728_misf2 [endoplasmic reticulum] -> 140 H+[endoplasmic reticulum] + 140 phosphate [endoplasmic reticulum] + 140 ADP [endoplasmic reticulum] + KLMA_30728_misfolding_acc [endoplasmic reticulum]

1878. KLMA_30728_COPII_TransM_ERGL1B_sec_Sec12p_Sar1p_Sec23p_Sec24p_Bet1p_Bos1p_complex Pre budding complex forming for soluble proteins (KLMA_30728_COPII_TransM_ERGL1B_sec_Sec12p_Sar1p_Sec23p_Sec24p_Bet1p_Bos1p_complex)
   H2O[endoplasmic reticulum] + GTP [endoplasmic reticulum] + KLMA_30728 [endoplasmic reticulum] -> H+[endoplasmic reticulum] + GDP [endoplasmic reticulum] + phosphate [endoplasmic reticulum] + KLMA_30728_COP_coated [endoplasmic reticulum]

1879. KLMA_30728_COPII_common_ERGLA_Sec12p_Sar1p_Sec23p_Sec24p_Erv29p COPII formation (KLMA_30728_COPII_ERGL_sec_Sec13p_Sec31p_Sec16p_Sed4p_Sec5p_Sec17p_complex)
   KLMA_30728_COP_coated [endoplasmic reticulum] -> KLMA 30728 COP coated [cytoplasm]

1880. KLMA_30728_COPII_common_ERGLA_Ypt1p_Uso1p_bug1p_Bet3p_Bet5p_Trs20p_Trs23p_Trs31p_Trs33p COPII fusion (KLMA_30728_COPII_ERGL_sec_Ypt1p_Uso1p_bug1p_Bet3p_Bet5p_Trs20p_Trs23p_Trs31p_Trs33p_complex)
   H2O [cytoplasm] + GTP [cytoplasm] + KLMA 30728 COP coated [cytoplasm] -> H+ [cytoplasm] + phosphate [cytoplasm] + GDP [cytoplasm] + KLMA_30728[Golgi] [Golgi]

1881. KLMA_40003_GPI_removal of the unsaturated acyl chain at the sn-2 position of diacylglycerol to form lyso-GPI_Per1p (KLMA_40003_GPIRIII_sec_Per1p_complex)
   H2O[endoplasmic reticulum] + KLMA_40003_GPI_G2 [endoplasmic reticulum] -> oleate [endoplasmic reticulum] + KLMA_40003_GPI_G3 [endoplasmic reticulum]

1882. KLMA_40003_GPI_C26 saturated acyl chain is transferred to the sn-2 position_Gup1p (KLMA_40003_GPIRIV_sec_Gup1p_complex)
   hexacosanoyl-CoA [endoplasmic reticulum] + KLMA_40003_GPI_G3 [endoplasmic reticulum] -> H+[endoplasmic reticulum] + coenzyme A[endoplasmic reticulum] + KLMA_40003_GPI_G4 [endoplasmic reticulum]

1883. KLMA_40003_GPI_the lipid moiety is further changed to ceramide consisting of PHS with a hydroxy-C26 fatty acid_Cwh43p_Gpi7p_Mcd4p_complex (KLMA_40003_GPIRV_sec_Cwh43p_Gpi7p_Mcd4p_complex)
   ceramide-3(C26) [endoplasmic reticulum] + KLMA_40003_GPI_G4 [endoplasmic reticulum] -> 1,2-diacyl-sn-glycerol[endoplasmic reticulum] + KLMA_40003_GPI_G5 [endoplasmic reticulum]

1884. KLMA_40003_GPI_removes a PEtN on the second mannose_Ted1p (KLMA_40003_GPIRVI_sec_Ted1p_complex)
   H2O[endoplasmic reticulum] + KLMA_40003_GPI_G5 [endoplasmic reticulum] -> O-phosphoethanolamine [endoplasmic reticulum] + KLMA_40003_GPI_G6 [endoplasmic reticulum]

1885. KLMA_40003_GPI_G6_OG_M1_M9_ER demanosylation_s_ERAD3A_sec_Mns1p_complex (KLMA_40003_ERAD3A_sec_Mns1p_complex)
   11 H2O[endoplasmic reticulum] + KLMA_40003_GPI_G6_OG_M1_M9_misf_G1 [endoplasmic reticulum] -> 11 D-mannose [endoplasmic reticulum] + KLMA_40003_GPI_G6_OG_M1_M9_misf_G2 [endoplasmic reticulum]

1886. KLMA_40003_GPI_G6_OG_M1_M9_ERNG_FL_NG_Htm1p_Pdi1P complex ER demanosylation (KLMA_40003_ERAD4A_sec_Mnl1p_Pdi1p_complex)
   11 H2O[endoplasmic reticulum] + KLMA_40003_GPI_G6_OG_M1_M9_misf_G2 [endoplasmic reticulum] -> 11 D-mannose [endoplasmic reticulum] + KLMA_40003_GPI_G6_OG_M1_M9_misf_G3 [endoplasmic reticulum]

1887. KLMA 40003 GPI G6 OG M1 M9 GPImisfoldII (KLMA_40003_ERAD5A)
   H2O[endoplasmic reticulum] + KLMA_40003_GPI_G6_OG_M1_M9_misf_G3 [endoplasmic reticulum] -> 6-O-2-O-alpha-D-mannosyl-(1-2)-{alpha-D-mannosyl-2-O-((2-aminoethyl)phosphoryl)-(1-2)-alpha-D-mannosyl-(1-6)-2-O-((2-aminoethyl)phosphoryl)-alpha-D-mannosyl-(1-4)-alpha-D-glucosaminyl}-O-inositol-P-ceramide C (C26) [endoplasmic reticulum] + KLMA_40003_GPI_G6_OG_M1_M9_misf_G4 [endoplasmic reticulum]

1888. KLMA_50394_GPI_GPI transfer using sugar and lipid dispatched from misfolded GPI protein_GPIR_complex (KLMA_50394_GPIRIB_sec_GPIR_complex)
   6-O-2-O-alpha-D-mannosyl-(1-2)-{alpha-D-mannosyl-2-O-((2-aminoethyl)phosphoryl)-(1-2)-alpha-D-mannosyl-(1-6)-2-O-((2-aminoethyl)phosphoryl)-alpha-D-mannosyl-(1-4)-alpha-D-glucosaminyl}-O-inositol-P-ceramide C (C26) [endoplasmic reticulum] + KLMA_50394 [endoplasmic reticulum] -> H2O[endoplasmic reticulum] + KLMA_50394_GPI_G6 [endoplasmic reticulum]

1889. KLMA_50394_GPI_G6_ERNG_NG_OSTC_complex ER N-glycosylation (KLMA_50394_ERNG_NG_sec_OSTC_complex)
   Glucose(3)Mannose(9)GlucoseNAc(2)-PP-dolichol [endoplasmic reticulum] + KLMA_50394_GPI_G6 [endoplasmic reticulum] -> dolichyl phosphate[endoplasmic reticulum] + KLMA_50394_GPI_G6_G3M9 [endoplasmic reticulum]

1890. KLMA_50394_GPI_G6_ERNG_FLI_NG_Cwh41p_complex ER Glycan trimming I (KLMA_50394_ERNG_FLI_NG_sec_Cwh41p_complex)
   H2O[endoplasmic reticulum] + KLMA_50394_GPI_G6_G3M9 [endoplasmic reticulum] -> D-glucose[endoplasmic reticulum] + KLMA_50394_GPI_G6_G2M9 [endoplasmic reticulum]

1891. KLMA_50394_GPI_G6_ERNG_FLII_NG_Rot2p_complex ER Glycan trimming II (KLMA_50394_ERNG_FLII_NG_sec_Rot2p_complex)
   H2O[endoplasmic reticulum] + KLMA_50394_GPI_G6_G2M9 [endoplasmic reticulum] -> D-glucose[endoplasmic reticulum] + KLMA_50394_GPI_G6_G1M9 [endoplasmic reticulum]

1892. KLMA_50394_GPI_G6_ERNG_FLIII_NG_Rot2p_complex ER Glycan trimming III (KLMA_50394_ERNG_FLIII_NG_sec_Rot2p_complex)
   H2O[endoplasmic reticulum] + KLMA_50394_GPI_G6_G1M9 [endoplasmic reticulum] -> D-glucose[endoplasmic reticulum] + KLMA_50394_GPI_G6_M9 [endoplasmic reticulum]

1893. KLMA_50394_GPI_G6_ERNG_FLIV_NG_Mns1p_complex ER demanosylation I (KLMA_50394_ERNG_FLIV_NG_sec_Mns1p_complex)
   H2O[endoplasmic reticulum] + KLMA_50394_GPI_G6_M9 [endoplasmic reticulum] -> D-mannose [endoplasmic reticulum] + KLMA_50394_GPI_G6_M8 [endoplasmic reticulum]

1894. KLMA_50394_GPI_G6_M8_COPII_GPI_ERGL1C_sec_Sec12p_Sar1p_Sec23p_Sec24p_Emp24p_Erp1p_Erp2p_Erv25p_Bos1p_Bet1p_complex Pre budding complex forming for GPI-anchored proteins (KLMA_50394_COPII_GPI_ERGL1C_sec_Sec12p_Sar1p_Sec23p_Sec24p_Emp24p_Erp1p_Erp2p_Erv25p_Bos1p_Bet1p_complex)
   H2O[endoplasmic reticulum] + GTP [endoplasmic reticulum] + KLMA_50394_GPI_G6_M8 [endoplasmic reticulum] -> H+[endoplasmic reticulum] + GDP [endoplasmic reticulum] + phosphate [endoplasmic reticulum] + KLMA_50394_GPI_G6_M8_GPI_G1_COP [endoplasmic reticulum]

1895. KLMA_50394_GPI_G6_M8_COPII_GPI_ERGLB_Sec13p_Sec31p_Sec16p_Sed4p_Sec5p_Sec17p COPII formation (KLMA_50394_COPII_ERGL_sec_Sec13p_Sec31p_Sec16p_Sed4p_Sec5p_Sec17p_complex)
   KLMA_50394_GPI_G6_M8_GPI_G1_COP [endoplasmic reticulum] -> KLMA 50394 GPI G6 M8 GPI G2 COP [cytoplasm]

1896. KLMA_50394_GPI_G6_M8_COPII_GPI_ERGLB_Ypt1p_Uso1p_bug1p_Bet3p_Bet5p_Trs20p_Trs23p_Trs31p_Trs33p COPII fusion (KLMA_50394_COPII_ERGL_sec_Ypt1p_Uso1p_bug1p_Bet3p_Bet5p_Trs20p_Trs23p_Trs31p_Trs33p_complex)
   H2O [cytoplasm] + GTP [cytoplasm] + KLMA 50394 GPI G6 M8 GPI G2 COP [cytoplasm] -> H+ [cytoplasm] + phosphate [cytoplasm] + GDP [cytoplasm] + KLMA 50394 GPI G6 M8[Golgi] [Golgi]

1897. KLMA 50394 GPI G6 M9 ERAD misfold sec Kar2p complex (KLMA_50394_misfold_ERAD_sec_Kar2p_complex)
   4 H2O[endoplasmic reticulum] + 4 ATP [endoplasmic reticulum] + KLMA_50394_GPI_G6_M9 [endoplasmic reticulum] -> 4 H+[endoplasmic reticulum] + 4 phosphate [endoplasmic reticulum] + 4 ADP [endoplasmic reticulum] + KLMA_50394_GPI_G6_M9_misf [endoplasmic reticulum]

1898. KLMA 40003 GPI G6 OG M1 M9 cycle accumulation sec acc kar2p complex (KLMA_40003_cycle_accumulation_sec_acc_Kar2p_complex)
   120 H2O[endoplasmic reticulum] + 120 ATP [endoplasmic reticulum] + KLMA_40003_GPI_G6_OG_M1_M9_misf2 [endoplasmic reticulum] -> 120 H+[endoplasmic reticulum] + 120 phosphate [endoplasmic reticulum] + 120 ADP [endoplasmic reticulum] + KLMA_40003_GPI_G6_OG_M1_M9_misfolding_acc [endoplasmic reticulum]

1899. KLMA 40006 ERAD misfold sec Kar2p complex (KLMA_40006_misfold_ERAD_sec_Kar2p_complex)
   13 H2O[endoplasmic reticulum] + 13 ATP [endoplasmic reticulum] + KLMA_40006 [endoplasmic reticulum] -> 13 H+[endoplasmic reticulum] + 13 phosphate [endoplasmic reticulum] + 13 ADP [endoplasmic reticulum] + KLMA_40006_misf [endoplasmic reticulum]

1900. KLMA 40006 cycle accumulation sec acc kar2p complex (KLMA_40006_cycle_accumulation_sec_acc_Kar2p_complex)
   130 H2O[endoplasmic reticulum] + 130 ATP [endoplasmic reticulum] + KLMA_40006_misf2 [endoplasmic reticulum] -> 130 H+[endoplasmic reticulum] + 130 phosphate [endoplasmic reticulum] + 130 ADP [endoplasmic reticulum] + KLMA_40006_misfolding_acc [endoplasmic reticulum]

1901. KLMA_40006_COPII_TransM_ERGL1B_sec_Sec12p_Sar1p_Sec23p_Sec24p_Bet1p_Bos1p_complex Pre budding complex forming for soluble proteins (KLMA_40006_COPII_TransM_ERGL1B_sec_Sec12p_Sar1p_Sec23p_Sec24p_Bet1p_Bos1p_complex)
   H2O[endoplasmic reticulum] + GTP [endoplasmic reticulum] + KLMA_40006 [endoplasmic reticulum] -> H+[endoplasmic reticulum] + GDP [endoplasmic reticulum] + phosphate [endoplasmic reticulum] + KLMA_40006_COP_coated [endoplasmic reticulum]

1902. KLMA_40006_COPII_common_ERGLA_Sec12p_Sar1p_Sec23p_Sec24p_Erv29p COPII formation (KLMA_40006_COPII_ERGL_sec_Sec13p_Sec31p_Sec16p_Sed4p_Sec5p_Sec17p_complex)
   KLMA_40006_COP_coated [endoplasmic reticulum] -> KLMA 40006 COP coated [cytoplasm]

1903. KLMA_40006_COPII_common_ERGLA_Ypt1p_Uso1p_bug1p_Bet3p_Bet5p_Trs20p_Trs23p_Trs31p_Trs33p COPII fusion (KLMA_40006_COPII_ERGL_sec_Ypt1p_Uso1p_bug1p_Bet3p_Bet5p_Trs20p_Trs23p_Trs31p_Trs33p_complex)
   H2O [cytoplasm] + GTP [cytoplasm] + KLMA 40006 COP coated [cytoplasm] -> H+ [cytoplasm] + phosphate [cytoplasm] + GDP [cytoplasm] + KLMA_40006[Golgi] [Golgi]

1904. KLMA_40009_ERNG_FLI_NG_Cwh41p_complex ER Glycan trimming I (KLMA_40009_ERNG_FLI_NG_sec_Cwh41p_complex)
   2 H2O[endoplasmic reticulum] + KLMA_40009_G3M9 [endoplasmic reticulum] -> 2 D-glucose[endoplasmic reticulum] + KLMA_40009_G2M9 [endoplasmic reticulum]

1905. KLMA_40009_ERNG_FLII_NG_Rot2p_complex ER Glycan trimming II (KLMA_40009_ERNG_FLII_NG_sec_Rot2p_complex)
   2 H2O[endoplasmic reticulum] + KLMA_40009_G2M9 [endoplasmic reticulum] -> 2 D-glucose[endoplasmic reticulum] + KLMA_40009_G1M9 [endoplasmic reticulum]

1906. KLMA_40009_ERNG_FLIII_NG_Rot2p_complex ER Glycan trimming III (KLMA_40009_ERNG_FLIII_NG_sec_Rot2p_complex)
   2 H2O[endoplasmic reticulum] + KLMA_40009_G1M9 [endoplasmic reticulum] -> 2 D-glucose[endoplasmic reticulum] + KLMA_40009_M9 [endoplasmic reticulum]

1907. KLMA_40009_ERNG_FLIV_NG_Mns1p_complex ER demanosylation I (KLMA_40009_ERNG_FLIV_NG_sec_Mns1p_complex)
   2 H2O[endoplasmic reticulum] + KLMA_40009_M9 [endoplasmic reticulum] -> 2 D-mannose [endoplasmic reticulum] + KLMA_40009_M8 [endoplasmic reticulum]

1908. KLMA_40009_M8_COPII_TransM_ERGL1B_sec_Sec12p_Sar1p_Sec23p_Sec24p_Bet1p_Bos1p_complex Pre budding complex forming for soluble proteins (KLMA_40009_COPII_TransM_ERGL1B_sec_Sec12p_Sar1p_Sec23p_Sec24p_Bet1p_Bos1p_complex)
   H2O[endoplasmic reticulum] + GTP [endoplasmic reticulum] + KLMA_40009_M8 [endoplasmic reticulum] -> H+[endoplasmic reticulum] + GDP [endoplasmic reticulum] + phosphate [endoplasmic reticulum] + KLMA_40009_M8_COP_coated [endoplasmic reticulum]

1909. KLMA_40009_M8_COPII_common_ERGLA_Sec12p_Sar1p_Sec23p_Sec24p_Erv29p COPII formation (KLMA_40009_COPII_ERGL_sec_Sec13p_Sec31p_Sec16p_Sed4p_Sec5p_Sec17p_complex)
   KLMA_40009_M8_COP_coated [endoplasmic reticulum] -> KLMA 40009 M8 COP coated [cytoplasm]

1910. KLMA_40009_M8_COPII_common_ERGLA_Ypt1p_Uso1p_bug1p_Bet3p_Bet5p_Trs20p_Trs23p_Trs31p_Trs33p COPII fusion (KLMA_40009_COPII_ERGL_sec_Ypt1p_Uso1p_bug1p_Bet3p_Bet5p_Trs20p_Trs23p_Trs31p_Trs33p_complex)
   H2O [cytoplasm] + GTP [cytoplasm] + KLMA 40009 M8 COP coated [cytoplasm] -> H+ [cytoplasm] + phosphate [cytoplasm] + GDP [cytoplasm] + KLMA 40009 M8[Golgi] [Golgi]

1911. KLMA 40009 M9 ERAD misfold sec Kar2p complex (KLMA_40009_misfold_ERAD_sec_Kar2p_complex)
   17 H2O[endoplasmic reticulum] + 17 ATP [endoplasmic reticulum] + KLMA_40009_M9 [endoplasmic reticulum] -> 17 H+[endoplasmic reticulum] + 17 phosphate [endoplasmic reticulum] + 17 ADP [endoplasmic reticulum] + KLMA_40009_M9_misf [endoplasmic reticulum]

1912. KLMA_40009_M9_ER demanosylation_s_ERAD3A_sec_Mns1p_complex (KLMA_40009_ERAD3A_sec_Mns1p_complex)
   2 H2O[endoplasmic reticulum] + KLMA_40009_M9_misf_G1 [endoplasmic reticulum] -> 2 D-mannose [endoplasmic reticulum] + KLMA_40009_M9_misf_G2 [endoplasmic reticulum]

1913. KLMA_40009_M9_ERNG_FL_NG_Htm1p_Pdi1P complex ER demanosylation (KLMA_40009_ERAD4A_sec_Mnl1p_Pdi1p_complex)
   2 H2O[endoplasmic reticulum] + KLMA_40009_M9_misf_G2 [endoplasmic reticulum] -> 2 D-mannose [endoplasmic reticulum] + KLMA_40009_M9_misf_G3 [endoplasmic reticulum]

1914. KLMA 40009 M9 cycle accumulation sec acc kar2p complex (KLMA_40009_cycle_accumulation_sec_acc_Kar2p_complex)
   170 H2O[endoplasmic reticulum] + 170 ATP [endoplasmic reticulum] + KLMA_40009_M9_misf2 [endoplasmic reticulum] -> 170 H+[endoplasmic reticulum] + 170 phosphate [endoplasmic reticulum] + 170 ADP [endoplasmic reticulum] + KLMA_40009_M9_misfolding_acc [endoplasmic reticulum]

1915. KLMA_40019_ERNG_FLI_NG_Cwh41p_complex ER Glycan trimming I (KLMA_40019_ERNG_FLI_NG_sec_Cwh41p_complex)
   6 H2O[endoplasmic reticulum] + KLMA_40019_G3M9 [endoplasmic reticulum] -> 6 D-glucose[endoplasmic reticulum] + KLMA_40019_G2M9 [endoplasmic reticulum]

1916. KLMA_40019_ERNG_FLII_NG_Rot2p_complex ER Glycan trimming II (KLMA_40019_ERNG_FLII_NG_sec_Rot2p_complex)
   6 H2O[endoplasmic reticulum] + KLMA_40019_G2M9 [endoplasmic reticulum] -> 6 D-glucose[endoplasmic reticulum] + KLMA_40019_G1M9 [endoplasmic reticulum]

1917. KLMA_40019_ERNG_FLIII_NG_Rot2p_complex ER Glycan trimming III (KLMA_40019_ERNG_FLIII_NG_sec_Rot2p_complex)
   6 H2O[endoplasmic reticulum] + KLMA_40019_G1M9 [endoplasmic reticulum] -> 6 D-glucose[endoplasmic reticulum] + KLMA_40019_M9 [endoplasmic reticulum]

1918. KLMA_40019_ERNG_FLIV_NG_Mns1p_complex ER demanosylation I (KLMA_40019_ERNG_FLIV_NG_sec_Mns1p_complex)
   6 H2O[endoplasmic reticulum] + KLMA_40019_M9 [endoplasmic reticulum] -> 6 D-mannose [endoplasmic reticulum] + KLMA_40019_M8 [endoplasmic reticulum]

1919. KLMA_40019_M8_COPII_TransM_ERGL1B_sec_Sec12p_Sar1p_Sec23p_Sec24p_Bet1p_Bos1p_complex Pre budding complex forming for soluble proteins (KLMA_40019_COPII_TransM_ERGL1B_sec_Sec12p_Sar1p_Sec23p_Sec24p_Bet1p_Bos1p_complex)
   H2O[endoplasmic reticulum] + GTP [endoplasmic reticulum] + KLMA_40019_M8 [endoplasmic reticulum] -> H+[endoplasmic reticulum] + GDP [endoplasmic reticulum] + phosphate [endoplasmic reticulum] + KLMA_40019_M8_COP_coated [endoplasmic reticulum]

1920. KLMA_40019_M8_COPII_common_ERGLA_Sec12p_Sar1p_Sec23p_Sec24p_Erv29p COPII formation (KLMA_40019_COPII_ERGL_sec_Sec13p_Sec31p_Sec16p_Sed4p_Sec5p_Sec17p_complex)
   KLMA_40019_M8_COP_coated [endoplasmic reticulum] -> KLMA 40019 M8 COP coated [cytoplasm]

1921. KLMA_40019_M8_COPII_common_ERGLA_Ypt1p_Uso1p_bug1p_Bet3p_Bet5p_Trs20p_Trs23p_Trs31p_Trs33p COPII fusion (KLMA_40019_COPII_ERGL_sec_Ypt1p_Uso1p_bug1p_Bet3p_Bet5p_Trs20p_Trs23p_Trs31p_Trs33p_complex)
   H2O [cytoplasm] + GTP [cytoplasm] + KLMA 40019 M8 COP coated [cytoplasm] -> H+ [cytoplasm] + phosphate [cytoplasm] + GDP [cytoplasm] + KLMA 40019 M8[Golgi] [Golgi]

1922. KLMA 40019 M9 ERAD misfold sec Kar2p complex (KLMA_40019_misfold_ERAD_sec_Kar2p_complex)
   14 H2O[endoplasmic reticulum] + 14 ATP [endoplasmic reticulum] + KLMA_40019_M9 [endoplasmic reticulum] -> 14 H+[endoplasmic reticulum] + 14 phosphate [endoplasmic reticulum] + 14 ADP [endoplasmic reticulum] + KLMA_40019_M9_misf [endoplasmic reticulum]

1923. KLMA_40019_M9_ER demanosylation_s_ERAD3A_sec_Mns1p_complex (KLMA_40019_ERAD3A_sec_Mns1p_complex)
   6 H2O[endoplasmic reticulum] + KLMA_40019_M9_misf_G1 [endoplasmic reticulum] -> 6 D-mannose [endoplasmic reticulum] + KLMA_40019_M9_misf_G2 [endoplasmic reticulum]

1924. KLMA_40019_M9_ERNG_FL_NG_Htm1p_Pdi1P complex ER demanosylation (KLMA_40019_ERAD4A_sec_Mnl1p_Pdi1p_complex)
   6 H2O[endoplasmic reticulum] + KLMA_40019_M9_misf_G2 [endoplasmic reticulum] -> 6 D-mannose [endoplasmic reticulum] + KLMA_40019_M9_misf_G3 [endoplasmic reticulum]

1925. KLMA 40019 M9 cycle accumulation sec acc kar2p complex (KLMA_40019_cycle_accumulation_sec_acc_Kar2p_complex)
   140 H2O[endoplasmic reticulum] + 140 ATP [endoplasmic reticulum] + KLMA_40019_M9_misf2 [endoplasmic reticulum] -> 140 H+[endoplasmic reticulum] + 140 phosphate [endoplasmic reticulum] + 140 ADP [endoplasmic reticulum] + KLMA_40019_M9_misfolding_acc [endoplasmic reticulum]

1926. KLMA_40070_GPI_removal of the unsaturated acyl chain at the sn-2 position of diacylglycerol to form lyso-GPI_Per1p (KLMA_40070_GPIRIII_sec_Per1p_complex)
   H2O[endoplasmic reticulum] + KLMA_40070_GPI_G2 [endoplasmic reticulum] -> oleate [endoplasmic reticulum] + KLMA_40070_GPI_G3 [endoplasmic reticulum]

1927. KLMA_40070_GPI_C26 saturated acyl chain is transferred to the sn-2 position_Gup1p (KLMA_40070_GPIRIV_sec_Gup1p_complex)
   hexacosanoyl-CoA [endoplasmic reticulum] + KLMA_40070_GPI_G3 [endoplasmic reticulum] -> H+[endoplasmic reticulum] + coenzyme A[endoplasmic reticulum] + KLMA_40070_GPI_G4 [endoplasmic reticulum]

1928. KLMA_40070_GPI_the lipid moiety is further changed to ceramide consisting of PHS with a hydroxy-C26 fatty acid_Cwh43p_Gpi7p_Mcd4p_complex (KLMA_40070_GPIRV_sec_Cwh43p_Gpi7p_Mcd4p_complex)
   ceramide-3(C26) [endoplasmic reticulum] + KLMA_40070_GPI_G4 [endoplasmic reticulum] -> 1,2-diacyl-sn-glycerol[endoplasmic reticulum] + KLMA_40070_GPI_G5 [endoplasmic reticulum]

1929. KLMA_40070_GPI_removes a PEtN on the second mannose_Ted1p (KLMA_40070_GPIRVI_sec_Ted1p_complex)
   H2O[endoplasmic reticulum] + KLMA_40070_GPI_G5 [endoplasmic reticulum] -> O-phosphoethanolamine [endoplasmic reticulum] + KLMA_40070_GPI_G6 [endoplasmic reticulum]

1930. KLMA_40070_GPI_G6_M9_ER demanosylation_s_ERAD3A_sec_Mns1p_complex (KLMA_40070_ERAD3A_sec_Mns1p_complex)
   4 H2O[endoplasmic reticulum] + KLMA_40070_GPI_G6_M9_misf_G1 [endoplasmic reticulum] -> 4 D-mannose [endoplasmic reticulum] + KLMA_40070_GPI_G6_M9_misf_G2 [endoplasmic reticulum]

1931. KLMA_40070_GPI_G6_M9_ERNG_FL_NG_Htm1p_Pdi1P complex ER demanosylation (KLMA_40070_ERAD4A_sec_Mnl1p_Pdi1p_complex)
   4 H2O[endoplasmic reticulum] + KLMA_40070_GPI_G6_M9_misf_G2 [endoplasmic reticulum] -> 4 D-mannose [endoplasmic reticulum] + KLMA_40070_GPI_G6_M9_misf_G3 [endoplasmic reticulum]

1932. KLMA 40070 GPI G6 M9 GPImisfoldII (KLMA_40070_ERAD5A)
   H2O[endoplasmic reticulum] + KLMA_40070_GPI_G6_M9_misf_G3 [endoplasmic reticulum] -> 6-O-2-O-alpha-D-mannosyl-(1-2)-{alpha-D-mannosyl-2-O-((2-aminoethyl)phosphoryl)-(1-2)-alpha-D-mannosyl-(1-6)-2-O-((2-aminoethyl)phosphoryl)-alpha-D-mannosyl-(1-4)-alpha-D-glucosaminyl}-O-inositol-P-ceramide C (C26) [endoplasmic reticulum] + KLMA_40070_GPI_G6_M9_misf_G4 [endoplasmic reticulum]

1933. KLMA_80362_GPI_GPI transfer using sugar and lipid dispatched from misfolded GPI protein_GPIR_complex (KLMA_80362_GPIRIB_sec_GPIR_complex)
   6-O-2-O-alpha-D-mannosyl-(1-2)-{alpha-D-mannosyl-2-O-((2-aminoethyl)phosphoryl)-(1-2)-alpha-D-mannosyl-(1-6)-2-O-((2-aminoethyl)phosphoryl)-alpha-D-mannosyl-(1-4)-alpha-D-glucosaminyl}-O-inositol-P-ceramide C (C26) [endoplasmic reticulum] + KLMA_80362 [endoplasmic reticulum] -> H2O[endoplasmic reticulum] + KLMA_80362_GPI_G6 [endoplasmic reticulum]

1934. KLMA 80362 GPI G6 ERAD misfold sec Kar2p complex (KLMA_80362_misfold_ERAD_sec_Kar2p_complex)
   6 H2O[endoplasmic reticulum] + 6 ATP [endoplasmic reticulum] + KLMA_80362_GPI_G6 [endoplasmic reticulum] -> 6 H+[endoplasmic reticulum] + 6 phosphate [endoplasmic reticulum] + 6 ADP [endoplasmic reticulum] + KLMA_80362_GPI_G6_misf [endoplasmic reticulum]

1935. KLMA_80362_GPI_G6_COPII_GPI_ERGL1C_sec_Sec12p_Sar1p_Sec23p_Sec24p_Emp24p_Erp1p_Erp2p_Erv25p_Bos1p_Bet1p_complex Pre budding complex forming for GPI-anchored proteins (KLMA_80362_COPII_GPI_ERGL1C_sec_Sec12p_Sar1p_Sec23p_Sec24p_Emp24p_Erp1p_Erp2p_Erv25p_Bos1p_Bet1p_complex)
   H2O[endoplasmic reticulum] + GTP [endoplasmic reticulum] + KLMA_80362_GPI_G6 [endoplasmic reticulum] -> H+[endoplasmic reticulum] + GDP [endoplasmic reticulum] + phosphate [endoplasmic reticulum] + KLMA_80362_GPI_G6_GPI_G1_COP [endoplasmic reticulum]

1936. KLMA_80362_GPI_G6_COPII_GPI_ERGLB_Sec13p_Sec31p_Sec16p_Sed4p_Sec5p_Sec17p COPII formation (KLMA_80362_COPII_ERGL_sec_Sec13p_Sec31p_Sec16p_Sed4p_Sec5p_Sec17p_complex)
   KLMA_80362_GPI_G6_GPI_G1_COP [endoplasmic reticulum] -> KLMA 80362 GPI G6 GPI G2 COP [cytoplasm]

1937. KLMA_80362_GPI_G6_COPII_GPI_ERGLB_Ypt1p_Uso1p_bug1p_Bet3p_Bet5p_Trs20p_Trs23p_Trs31p_Trs33p COPII fusion (KLMA_80362_COPII_ERGL_sec_Ypt1p_Uso1p_bug1p_Bet3p_Bet5p_Trs20p_Trs23p_Trs31p_Trs33p_complex)
   H2O [cytoplasm] + GTP [cytoplasm] + KLMA 80362 GPI G6 GPI G2 COP [cytoplasm] -> H+ [cytoplasm] + phosphate [cytoplasm] + GDP [cytoplasm] + KLMA 80362 GPI G6[Golgi] [Golgi]

1938. KLMA 40070 GPI G6 M9 cycle accumulation sec acc kar2p complex (KLMA_40070_cycle_accumulation_sec_acc_Kar2p_complex)
   120 H2O[endoplasmic reticulum] + 120 ATP [endoplasmic reticulum] + KLMA_40070_GPI_G6_M9_misf2 [endoplasmic reticulum] -> 120 H+[endoplasmic reticulum] + 120 phosphate [endoplasmic reticulum] + 120 ADP [endoplasmic reticulum] + KLMA_40070_GPI_G6_M9_misfolding_acc [endoplasmic reticulum]

1939. KLMA_40084_ERNG_FLI_NG_Cwh41p_complex ER Glycan trimming I (KLMA_40084_ERNG_FLI_NG_sec_Cwh41p_complex)
   4 H2O[endoplasmic reticulum] + KLMA_40084_G3M9 [endoplasmic reticulum] -> 4 D-glucose[endoplasmic reticulum] + KLMA_40084_G2M9 [endoplasmic reticulum]

1940. KLMA_40084_ERNG_FLII_NG_Rot2p_complex ER Glycan trimming II (KLMA_40084_ERNG_FLII_NG_sec_Rot2p_complex)
   4 H2O[endoplasmic reticulum] + KLMA_40084_G2M9 [endoplasmic reticulum] -> 4 D-glucose[endoplasmic reticulum] + KLMA_40084_G1M9 [endoplasmic reticulum]

1941. KLMA_40084_ERNG_FLIII_NG_Rot2p_complex ER Glycan trimming III (KLMA_40084_ERNG_FLIII_NG_sec_Rot2p_complex)
   4 H2O[endoplasmic reticulum] + KLMA_40084_G1M9 [endoplasmic reticulum] -> 4 D-glucose[endoplasmic reticulum] + KLMA_40084_M9 [endoplasmic reticulum]

1942. KLMA_40084_ERNG_FLIV_NG_Mns1p_complex ER demanosylation I (KLMA_40084_ERNG_FLIV_NG_sec_Mns1p_complex)
   4 H2O[endoplasmic reticulum] + KLMA_40084_M9 [endoplasmic reticulum] -> 4 D-mannose [endoplasmic reticulum] + KLMA_40084_M8 [endoplasmic reticulum]